263.91 (emmamglass/PATHGENN): Exchange and demand reactions
Organism: Francisella tularensis
44 reactions.

Boundary reactions, extracellular, both ways: PAN; Nicotinamide; Na+; BIOT; Thyminose; Phosphate; Co2+; L-Tryptophan; L-Methionine; Pyridoxol; Fe2+; L-Cysteine; Mg; Cl-; L-Valine; L-Isoleucine; Cytosine; Ca2+; L-Arginine; L-Tyrosine; Riboflavin; Mn2+; Folate; L-Lysine; L-Leucine; L-Histidine; HYXN; K+; L-Alanine; L-Asparagine; L-Aspartate; L-Glutamine; L-Glutamate; Glycine; L-Phenylalanine; L-Proline; L-Serine; L-Threonine; D-Glucose.

Boundary reactions, cytosol, both ways: Nitrate; O2; Oxalosuccinate; N2.

Boundary reactions, cytosol, leaves the system: Biomass.